Phenylpropanoid biosynthesis in Actinobacillus pleuropneumoniae serovar 12 str 1096
Subsystem of AGORA2 Actinobacillus pleuropneumoniae serovar 12 str 1096, a genome-scale metabolic model of Actinobacillus pleuropneumoniae serovar 12 str 1096, version 2.01. It holds 4 reactions and 2 genes.

1. Coniferyl aldehyde:NADP oxidoreductase
   Coniferaldehyde + H2O + NADP+ <=> Ferulate + 2 H+ + NADPH  (cytosol)
   Genes: APPSER12_RS02190 or hemA [WP_005596438.1]

2. Coniferyl aldehyde:NAD oxidoreductase
   Coniferaldehyde + H2O + NAD+ <=> Ferulate + 2 H+ + NADH  (cytosol)
   Genes: APPSER12_RS02190 or hemA [WP_005596438.1]

3. sinapoyl aldehyde:NADP oxidoreductase
   H2O + NADP+ + Sinapaldehyde <=> 2 H+ + NADPH + Sinapate  (cytosol)
   Genes: hemA [WP_005596438.1] or APPSER12_RS02190

4. sinapoyl aldehyde:NAD oxidoreductase
   H2O + NAD+ + Sinapaldehyde <=> 2 H+ + NADH + Sinapate  (cytosol)
   Genes: hemA [WP_005596438.1] or APPSER12_RS02190